Purine synthesis in Salmonella enterica subsp enterica serovar Enteritidis str CDC 2010K 1010
Subsystem of AGORA2 Salmonella enterica subsp enterica serovar Enteritidis str CDC 2010K 1010, a genome-scale metabolic model of Salmonella enterica subsp enterica serovar Enteritidis str CDC 2010K 1010, version 2.01. It holds 13 reactions and 12 genes.

1. adenylsuccinate lyase (ADSL1r), EC 4.3.2.2
   N6-(1,2-Dicarboxyethyl)-AMP ⇌ AMP + Fumarate  (cytosol)
   Genes: SEEE1010_RS30850
   Rhea 16856; KEGG R01083; MetaNetX MNXR95493

2. adenylosuccinate lyase (ADSL2r), EC 4.3.2.2
   (S)-2-[5-Amino-1-(5-phospho-D-ribosyl)imidazole-4-carboxamido]succinate ⇌ 5-Amino-1-(5-Phospho-D-ribosyl)imidazole-4-carboxamide + Fumarate  (cytosol)
   Genes: SEEE1010_RS30850
   MetaNetX MNXR95494

3. Phosphoribosylaminoimidazolecarboxamide Formyltransferase (AICART), EC 2.1.2.3
   10-Formyltetrahydrofolate + 5-Amino-1-(5-Phospho-D-ribosyl)imidazole-4-carboxamide ⇌ 5-Formamido-1-(5-phospho-D-ribosyl)imidazole-4-carboxamide + 5,6,7,8-Tetrahydrofolate  (cytosol)
   Genes: 885382.3.13_12.peg
   Rhea 22195; KEGG R04560; MetaNetX MNXR95639

4. IMP Cyclohydrolase (IMPC), EC 2.1.2.3, 3.5.4.10
   Water + IMP ⇌ 5-Formamido-1-(5-phospho-D-ribosyl)imidazole-4-carboxamide  (cytosol)
   Genes: 885382.3.13_12.peg
   Rhea 18448; KEGG R01127; MetaNetX MNXR100783

5. Glutamine Phosphoribosyldiphosphate Amidotransferase (GLUPRT), EC 2.4.2.14
   L-glutamine + Water + 5-Phospho-alpha-D-ribose 1-diphosphate → L-glutamate + Diphosphate + 5-Phospho-beta-D-ribosylamine  (cytosol)
   Genes: 885382.3.855.peg
   Rhea 14908; KEGG R01072; MetaNetX MNXR100287

6. phosphoribosylglycinamide synthetase (PRAGS), EC 6.3.4.13
   ATP + Glycine + 5-Phospho-beta-D-ribosylamine → ADP + N1-(5-Phospho-D-ribosyl)glycinamide + proton + hydrogenphosphate  (cytosol)
   Genes: 885382.3.14.peg
   MetaNetX MNXR69784

7. phosphoribosylglycinamide formyltransferase, irreversible (GARFTi), EC 2.1.2.2
   10-Formyltetrahydrofolate + N1-(5-Phospho-D-ribosyl)glycinamide → N2-Formyl-N1-(5-phospho-D-ribosyl)glycinamide + proton + 5,6,7,8-Tetrahydrofolate  (cytosol)
   Genes: 885382.3.1000_3.peg or 885382.3.4370_4.peg
   MetaNetX MNXR2551

8. Phosphoribosylformylglycinamidine Synthase (PRFGS), EC 6.3.5.3
   ATP + N2-Formyl-N1-(5-phospho-D-ribosyl)glycinamide + L-glutamine + Water → ADP + 2-(Formamido)-N1-(5-phospho-D-ribosyl)acetamidine + L-glutamate + proton + hydrogenphosphate  (cytosol)
   Genes: 885382.3.1072_5_6.peg or 885382.3.1072_5_6.peg
   MetaNetX MNXR103165

9. phosphoribosylaminoimidazole synthase (PRAIS), EC 6.3.3.1
   ATP + 2-(Formamido)-N1-(5-phospho-D-ribosyl)acetamidine → ADP + 5-amino-1-(5-phospho-D-ribosyl)imidazole + 2 proton + hydrogenphosphate  (cytosol)
   Genes: 885382.3.999_8.peg
   MetaNetX MNXR103157

10. Phosphoribosylaminoimidazole carboxylase (AIRC4), EC 4.1.1.21
   5-amino-1-(5-phospho-D-ribosyl)imidazole + ATP + Bicarbonate → 5-amino-1-(5-phospho-D-ribosyl)imidazole-4-carboxylate + ADP + proton + hydrogenphosphate  (cytosol)
   Genes: 885382.3.3547_15.peg
   MetaNetX MNXR79878

11. phosphoribosylaminoimidazolesuccinocarboxamide synthase (PRASCSi), EC 6.3.2.6
   5-amino-1-(5-phospho-D-ribosyl)imidazole-4-carboxylate + L-aspartate + ATP → (S)-2-[5-Amino-1-(5-phospho-D-ribosyl)imidazole-4-carboxamido]succinate + ADP + proton + hydrogenphosphate  (cytosol)
   Genes: 885382.3.984_10.peg
   MetaNetX MNXR103158

12. GAR transformylase-T (GART), EC 2.1.2.-
   ATP + Formate + N1-(5-Phospho-D-ribosyl)glycinamide → ADP + N2-Formyl-N1-(5-phospho-D-ribosyl)glycinamide + proton + hydrogenphosphate  (cytosol)
   Genes: SEEE1010_RS44385
   MetaNetX MNXR2552

13. Insosine Kinase (INSK), EC 2.7.1.73
   ATP + Inosine → ADP + proton + IMP  (cytosol)
   Genes: SEEE1010_RS40775
   Rhea 21143; KEGG R01131; MetaNetX MNXR100845

Genes: SEEE1010_RS30850, 885382.3.13_12.peg, 885382.3.3547_15.peg, 885382.3.1000_3.peg, 885382.3.4370_4.peg, SEEE1010_RS44385, 885382.3.855.peg, SEEE1010_RS40775, 885382.3.14.peg, 885382.3.999_8.peg, 885382.3.984_10.peg, 885382.3.1072_5_6.peg